Glyoxylate and dicarboxylate metabolism in Bacillus pumilus
Subsystem of KBase model GCF_001578205.1, a genome-scale metabolic model of Bacillus pumilus. It holds 15 reactions and 18 genes.
The model file names no subsystems; reactions are grouped by the subsystem or pathway that their identifiers have in BiGG, VMH, KEGG or MetaCyc, so a group may be only a fragment of its pathway.

reaction | equation | compartment | EC | gene rule | PMID
rxn02168_c0: (3R)-3-Hydroxybutanoyl-CoA hydro-lyase | (R)-3-Hydroxybutanoyl-CoA ⇌ H2O + Crotonyl-CoA | cytosol | 4.2.1.55 | UP12_RS09120 | -
rxn01280_c0: (R)-Glycerate:NAD+ oxidoreductase | NAD + Glycerate ⇌ NADH + H+ + Tartronate semialdehyde | cytosol | 1.1.1.60 | UP12_RS06730 and UP12_RS18245 | -
rxn01281_c0: (R)-Glycerate:NADP+ oxidoreductase | NADP + Glycerate ⇌ NADPH + H+ + Tartronate semialdehyde | cytosol | 1.1.1.60 | UP12_RS06730 and UP12_RS18245 | -
rxn00006_c0: hydrogen-peroxide:hydrogen-peroxide oxidoreductase | 2 H2O2 → 2 H2O + O2 | cytosol | 1.11.1.21, 1.11.1.6 | UP12_RS19040 and UP12_RS04840 | -
rxn04143_c0: tartrate dehydrogenase | NAD + Tartrate ⇌ NADH + H+ + Oxaloglycolate | cytosol | 1.1.1.93 | UP12_RS02350 | -
rxn01847_c0: meso-Tartaric acid:NAD+ oxidoreductase | NAD + meso-Tartrate ⇌ NADH + H+ + Oxaloglycolate | cytosol | 1.1.1.93 | UP12_RS02350 | -
rxn00328_c0: 4-hydroxy-2-oxoglutarate glyoxylate-lyase (pyruvate-forming) | 4-Hydroxy-2-oxoglutarate ⇌ Pyruvate + Glyoxalate | cytosol | 4.1.3.16, 4.1.3.42 | UP12_RS16775 | -
rxn00324_c0: Glycolate:NADP+ oxidoreductase | NADP + Glycolate ⇌ NADPH + Glyoxalate + H+ | cytosol | 1.1.1.26, 1.1.1.79 | UP12_RS16160 and UP12_RS15180 | -
rxn00512_c0: Glycolate:NAD+ oxidoreductase | NAD + Glycolate ⇌ NADH + Glyoxalate + H+ | cytosol | 1.1.1.26, 1.1.1.29, 1.1.99.14 | UP12_RS16160 and UP12_RS15180 | -
rxn05734_c0: aldehyde dehydrogenase (glyoxylate, NAD) | H2O + NAD + Glyoxalate ⇌ NADH + 2 H+ + Oxalate | cytosol | - | UP12_RS09095 and UP12_RS17705 and UP12_RS09500 | -
rxn00691_c0: 10-Formyltetrahydrofolate amidohydrolase | H2O + 10-Formyltetrahydrofolate → Formate + H+ + Tetrahydrofolate | cytosol | 3.5.1.10 | UP12_RS06365 | -
rxn00371_c0: Formate:NAD+ oxidoreductase | NAD + Formate → NADH + CO2 | cytosol | 1.17.1.9, 1.2.1.2 | UP12_RS17120 or UP12_RS09340 or UP12_RS17110 | -
rxn12822_c0: L-Glutamate:ferredoxin oxidoreductase (transaminating) | 2 L-Glutamate + 2 Oxidizedferredoxin ⇌ 2-Oxoglutarate + L-Glutamine + 2 H+ + 2 Reducedferredoxin | cytosol | 1.4.7.1 | UP12_RS03455 | -
rxn00979_c0: glycolaldehyde:NAD+ oxidoreductase | H2O + NAD + Glycolaldehyde → NADH + 2 H+ + Glycolate | cytosol | 1.2.1.21 | - | -
rxn00333_c0: Glycolate:oxygen 2-oxidoreductase | O2 + Glycolate → H2O2 + Glyoxalate | cytosol | 1.1.3.15 | UP12_RS09185 | -